A KEGG organism pathway
Organism: Anaeromyxobacter sp. K (Prokaryotes > Bacteria > Myxococcota > Anaeromyxobacter)
The steps and any description are KEGG's general ones. This genome's genes are matched to them by orthology.
Only part of this genome's gene assignments is listed here.

## Interactions and regulation (reference wiring, genes placed by orthology)
- Orthophosphate is linked to AnaeK_0438 [phoR] (relation type not given).
- AnaeK_0659 [pilS] activates the complex of AnaeK_0660 [pilR] + AnaeK_4298 [rpoN] by phosphorylation.
- The complex of AnaeK_0660 [pilR] + AnaeK_4298 [rpoN] induces expression of AnaeK_0669 [pilA]/AnaeK_0727 [pilA].
- The complex of AnaeK_0637 [cheA] group (AnaeK_0637 [cheA], AnaeK_0647 [cheA], AnaeK_2478 [cheA], AnaeK_2487 [cheA], AnaeK_2678 [cheA], AnaeK_2828 [cheA], AnaeK_4452 [cheA]) + AnaeK_0033 [mcp] group (AnaeK_0033 [mcp], AnaeK_1220 [mcp], AnaeK_1691 [mcp], AnaeK_2401 [mcp], AnaeK_2477 [mcp], AnaeK_2483 [mcp], AnaeK_2677 [mcp], AnaeK_3278 [mcp], AnaeK_3602 [mcp], AnaeK_3761 [mcp], AnaeK_3775 [mcp], AnaeK_3998 [mcp], AnaeK_4455 [mcp]) + AnaeK_0636 [cheW] group (AnaeK_0636 [cheW], AnaeK_0644 [cheW], AnaeK_2476 [cheW], AnaeK_2482 [cheW], AnaeK_2676 [cheW], AnaeK_2825 [cheW], AnaeK_2826 [cheW], AnaeK_4065 [cheW], AnaeK_4454 [cheW]) activates AnaeK_2479 [cheY] group (AnaeK_2479 [cheY], AnaeK_2821 [cheY], AnaeK_4273 [cheY], AnaeK_4453 [cheY]) and AnaeK_0634 [cheB] group (AnaeK_0634 [cheB], AnaeK_0648 [cheB], AnaeK_2474 [cheB], AnaeK_2484 [cheB], AnaeK_2679 [cheB], AnaeK_2822 [cheB], AnaeK_0372 [cheBR]) by phosphorylation.
- AnaeK_0634 [cheB] group inhibits AnaeK_0033 [mcp] group by demethylation.
- AnaeK_0635 [cheR] group (AnaeK_0635 [cheR], AnaeK_0649 [cheR], AnaeK_2475 [cheR], AnaeK_2486 [cheR], AnaeK_2675 [cheR], AnaeK_2823 [cheR], AnaeK_3027 [cheR], AnaeK_4064 [cheR], AnaeK_0372 [cheBR]) activates AnaeK_0033 [mcp] group by methylation.
- AnaeK_2511 [flgM] inhibits AnaeK_2502 [fliA].

## Genes
- AnaeK_3787: cytochrome bd ubiquinol oxidase subunit I [K00425; EC 7.1.1.7]
- AnaeK_0635: MCP methyltransferase, CheR-type [K00575; EC 2.1.1.80]
- AnaeK_0649: MCP methyltransferase, CheR-type with Tpr repeats [K00575; EC 2.1.1.80]
- AnaeK_2475: MCP methyltransferase, CheR-type [K00575; EC 2.1.1.80]
- AnaeK_2486: MCP methyltransferase, CheR-type [K00575; EC 2.1.1.80]
- AnaeK_2675: MCP methyltransferase, CheR-type [K00575; EC 2.1.1.80]
- AnaeK_2823: MCP methyltransferase, CheR-type [K00575; EC 2.1.1.80]
- AnaeK_3027: MCP methyltransferase, CheR-type [K00575; EC 2.1.1.80]
- AnaeK_4064: MCP methyltransferase, CheR-type [K00575; EC 2.1.1.80]
- AnaeK_1499: acetyl-CoA acetyltransferase [K00626; EC 2.3.1.9]
- AnaeK_4385: glutamine synthetase, type I [K01915; EC 6.3.1.2]
- AnaeK_2738: polysaccharide export protein [K01991]
- AnaeK_2916: Flp pilus assembly protein CpaB [K02279]
- AnaeK_2915: type II and III secretion system protein [K02280]
- AnaeK_2914: Flp pilus assembly protein ATPase CpaE-like protein [K02282]
- AnaeK_2913: type II secretion system protein E [K02283; EC 7.4.2.8]
- AnaeK_2511: putative anti-sigma-28 factor, FlgM [K02398]
- AnaeK_2502: RNA polymerase, sigma 28 subunit, FliA/WhiG [K02405]
- AnaeK_2515: flagellin domain protein [K02406]
- AnaeK_2519: flagellin domain protein [K02406]
- AnaeK_2472: MotA/TolQ/ExbB proton channel [K02556]
- AnaeK_0669: fimbrial protein pilin [K02650]
- AnaeK_0727: conserved hypothetical protein [K02650]
- AnaeK_2919: Flp/Fap pilin component [K02651]
- AnaeK_1692: CheW protein [K02659]
- AnaeK_0660: two component, sigma54 specific, transcriptional regulator, Fis family [K02667]
- AnaeK_0659: multi-sensor signal transduction histidine kinase [K02668; EC 2.7.13.3]
- AnaeK_4298: RNA polymerase, sigma 54 subunit, RpoN [K03092]
- AnaeK_0033: methyl-accepting chemotaxis sensory transducer [K03406]
- AnaeK_1220: methyl-accepting chemotaxis sensory transducer [K03406]
- AnaeK_1691: methyl-accepting chemotaxis sensory transducer [K03406]
- AnaeK_2401: methyl-accepting chemotaxis sensory transducer [K03406]
- AnaeK_2477: methyl-accepting chemotaxis sensory transducer [K03406]
- AnaeK_2483: methyl-accepting chemotaxis sensory transducer [K03406]
- AnaeK_2677: methyl-accepting chemotaxis sensory transducer [K03406]
- AnaeK_3278: methyl-accepting chemotaxis sensory transducer [K03406]
- AnaeK_3602: methyl-accepting chemotaxis sensory transducer [K03406]
- AnaeK_3761: methyl-accepting chemotaxis sensory transducer [K03406]
- AnaeK_3775: methyl-accepting chemotaxis sensory transducer [K03406]
- AnaeK_3998: methyl-accepting chemotaxis sensory transducer [K03406]
- AnaeK_4455: methyl-accepting chemotaxis sensory transducer [K03406]
- AnaeK_0637: CheA signal transduction histidine kinase [K03407; EC 2.7.13.3]
- AnaeK_0647: CheA signal transduction histidine kinase [K03407; EC 2.7.13.3]
- AnaeK_2478: CheA signal transduction histidine kinase [K03407; EC 2.7.13.3]
- AnaeK_2487: CheA signal transduction histidine kinase [K03407; EC 2.7.13.3]
- AnaeK_2678: CheA signal transduction histidine kinase [K03407; EC 2.7.13.3]
- AnaeK_2828: CheA signal transduction histidine kinase [K03407; EC 2.7.13.3]
- AnaeK_4452: CheA signal transduction histidine kinase [K03407; EC 2.7.13.3]
- AnaeK_0636: CheW protein [K03408]
- AnaeK_0644: CheW protein [K03408]
- AnaeK_2476: CheW protein [K03408]
- AnaeK_2482: CheW protein [K03408]
- AnaeK_2676: CheW protein [K03408]
- AnaeK_2825: CheW protein [K03408]
- AnaeK_2826: CheW protein [K03408]
- AnaeK_4065: CheW protein [K03408]
- AnaeK_4454: CheW protein [K03408]
- AnaeK_0634: response regulator receiver modulated CheB methylesterase [K03412; EC 3.1.1.61, 3.5.1.44]
- AnaeK_0648: response regulator receiver modulated CheB methylesterase [K03412; EC 3.1.1.61, 3.5.1.44]
- AnaeK_2474: response regulator receiver modulated CheB methylesterase [K03412; EC 3.1.1.61, 3.5.1.44]
- AnaeK_2484: response regulator receiver modulated CheB methylesterase [K03412; EC 3.1.1.61, 3.5.1.44]
- AnaeK_2679: response regulator receiver modulated CheB methylesterase [K03412; EC 3.1.1.61, 3.5.1.44]
- AnaeK_2822: response regulator receiver modulated CheB methylesterase [K03412; EC 3.1.1.61, 3.5.1.44]
- AnaeK_2479: response regulator receiver protein [K03413]
- AnaeK_2821: response regulator receiver protein [K03413]
- AnaeK_4273: response regulator receiver protein [K03413]
- AnaeK_4453: response regulator receiver protein [K03413]
- AnaeK_0414: peptidase S1 and S6 chymotrypsin/Hap [K04771; EC 3.4.21.107]
- AnaeK_1175: 2-alkenal reductase [K04771; EC 3.4.21.107]
- AnaeK_2069: protease Do [K04771; EC 3.4.21.107]
- AnaeK_3666: P pilus assembly protein chaperone PapD-like protein [K07346]
- AnaeK_3665: fimbrial biogenesis outer membrane usher protein [K07347]
- AnaeK_0438: integral membrane sensor signal transduction histidine kinase [K07636; EC 2.7.13.3]
- AnaeK_0722: two component, sigma54 specific, transcriptional regulator, Fis family [K07713]
- AnaeK_2458: putative sigma54 specific transcriptional regulator [K10941]
- AnaeK_2685: outer membrane efflux protein [K12340]
- AnaeK_0308: histidine kinase [K13587; EC 2.7.13.3]
- AnaeK_0372: signal transduction histidine kinase with CheB and CheR activity [K13924; EC 2.1.1.80, 3.1.1.61]
- AnaeK_1620: protein of unknown function DUF470 [K14205; EC 2.3.2.3]
- AnaeK_2256: integral membrane sensor signal transduction histidine kinase [K15011; EC 2.7.13.3]
- AnaeK_4092: TRAP dicarboxylate transporter, DctM subunit [K21393]
- AnaeK_3667: Spore coat U domain protein [K27078]
- AnaeK_3668: Spore coat U domain protein [K27078]

## Compounds on the reference map, across all species
Oxygen; Orthophosphate; D-Glucose; Manganese; Oxaloacetate; Zinc cation; Succinate; L-Aspartate; L-Glutamine; Copper; Nitrite; D-Glucose 6-phosphate; Fumarate; (S)-Malate; Citrate; Acetoacetate; Potassium cation; Nitrate; Nickel; Magnesium cation; Ubiquinone; L-Noradrenaline; Nitrogen; L-Adrenaline; Menaquinone; Trimethylamine N-oxide; Bacitracin; Tetrathionate; 2-Demethylmenaquinone; Vancomycin; Lead; Polymyxin B; N-(3-(S)-Hydroxybutyryl)homoserine lactone; Ramoplanin A2; Fe3+; AI-2; 3',5'-Cyclic diGMP; CAI-1; 12-Methyltetradecanoic acid; cis-11-Methyl-2-dodecenoic acid

The pathway described above: Two-component system - Anaeromyxobacter sp. K
KEGG pathway ank02020
Class: Environmental Information Processing > Signal transduction

Two-component signal transduction systems enable bacteria to sense, respond, and adapt to changes in their environment or in their intracellular state. Each two-component system consists of a sensor protein-histidine kinase (HK) and a response regulator (RR). In the prototypical two-component pathway, the sensor HK phosphorylates its own conserved His residue in response to a signal(s) in the environment. Subsequently, the phosphoryl group of HK is transferred onto a specific Asp residue on the RR. The activated RR can then effect changes in cellular physiology, often by regulating gene expression. Two-component pathways thus often enable cells to sense and respond to stimuli by inducing changes in transcription.
